A KEGG organism pathway
Organism: Acidipropionibacterium acidipropionici ATCC 4875 (Prokaryotes > Bacteria > Actinomycetota > Acidipropionibacterium)
Projected from a reference pathway through KEGG orthologs, so not all of it need apply to this organism.

Reaction sequence 1
(1) Nitrate => Nitrite. Nitrite + Acceptor + H2O <=> Nitrate + Reduced acceptor (R00798, EC 1.7.99.-). Catalysed by nitrate reductase / nitrite oxidoreductase, alpha subunit: narG (PACID_02700); nitrate reductase / nitrite oxidoreductase, beta subunit: narH (PACID_02710); nitrate reductase gamma subunit: PACID_02730. Alternatively: Nitrate + Hydroquinone <=> Nitrite + Quinone + H2O (R09497, EC 1.7.5.1). Catalysed by nitrate reductase / nitrite oxidoreductase, alpha subunit: narG; nitrate reductase / nitrite oxidoreductase, beta subunit: narH; nitrate reductase gamma subunit: PACID_02730.
(2) Nitrite => Ammonia. Ammonia + 3 NAD+ + 2 H2O <=> Nitrite + 3 NADH + 3 H+ (R00787, EC 1.7.1.15). Catalysed by nitrite reductase (NADH) small subunit: PACID_33080.

Further reactions
- Nitric oxide => Nitrous oxide. 2 Nitric oxide + 2 Ferrocytochrome c + 2 H+ <=> Nitrous oxide + 2 Ferricytochrome c + H2O (R00294, EC 1.7.2.5). Catalysed by nitric oxide reductase subunit B: PACID_27170, PACID_31710.

The pathway described above: Nitrogen cycle - Acidipropionibacterium acidipropionici ATCC 4875
KEGG pathway pbo01310
Class: Pathway map
